Phenylpropanoid biosynthesis in an organism or community that the file does not name
Subsystem of 1496.5995.PATRIC.KEGGprot.bhi (csbl/cdifficile_diet_interactions), a genome-scale metabolic model of an organism or community that the file does not name. It holds 4 reactions and 4 genes.
The model file names no subsystems; reactions are grouped by the subsystem or pathway that their identifiers have in BiGG, VMH, KEGG or MetaCyc, so a group may be only a fragment of its pathway.
The model names genes by KEGG entries, such as now:GBF35_11770. These are probably homologs, not this organism's own genes.

1. Beta-D-Glucosyl-2-Coumarinate Glucohydrolase (rxn33569_c), EC 3.2.1.21
   beta-D-Glucosyl-2-coumarinate + H2O <=> 2-Coumarinate + beta-D-Glucose  (cytosol)
   Genes: now:GBF35_11770 or noa:BKM31_32915

2. phenylacrylic acid decarboxylase (rxn02118_c), EC 4.1.1.-
   4-Coumarate + H+ => 4-Vinylphenol + CO2  (cytosol)
   Genes: din:Selin_2041

3. rxn02415 (rxn02415_c), EC 4.1.1.-
   Caffeate + H+ => 3,4-Dihydroxystyrene + CO2  (cytosol)
   Genes: din:Selin_2041

4. S-Adenosyl-L-Methionine:Caffeoyl-Coa 3-O-Methyltransferase (rxn33703_c), EC 2.1.1.104
   5-Hydroxyferuloyl-CoA + S-Adenosyl-L-methionine <=> Sinapoyl-CoA + S-Adenosyl-homocysteine + H+  (cytosol)
   Genes: bce:BC4378